One subsystem of Path2Models BMID000000142286, a genome-scale metabolic model of Chlamydia trachomatis serovar E (strain E/150): 1 reaction and 2 genes.
The model assigns no subsystems; reactions are grouped by the KEGG pathway of their KEGG reaction, so a group may be only a fragment of its pathway. Arrows are two-way because the pipeline did not curate directions.

1. (1S,2R)-1-C-(indol-3-yl)glycerol 3-phosphate D-glyceraldehyde-3-phosphate-lyase, EC 4.1.2.8, 4.2.1.20
   indole + D-glyceraldehyde 3-phosphate <-> (1S,2R)-1-C-(indol-3-yl)glycerol 3-phosphate(2-)  (intracellular)
   Genes: E150_00900 or MetaCyc_GJU4_176_MONOMER

Subsystem: Benzoxazinoid biosynthesis